Cardiolipin Biosynthesis CL(11:0/11:0/13:0/i-22:0) (SMP0182511, PW184203)

Organism: Homo sapiens
Category: Metabolite Pathway / Metabolic

Description:
Cardiolipin (CL) is an important component of the inner mitochondrial membrane where it constitutes about 20% of the total lipid composition. It is essential for the optimal function of numerous enzymes that are involved in mitochondrial energy metabolism (Wikipedia). Cardiolipin biosynthesis occurs mainly in the mitochondria, but there also exists an alternative synthesis route for CDP-diacylglycerol that takes place in the endoplasmic reticulum. This second route may supplement this pathway. All membrane-localized enzymes are coloured dark green in the image. First, dihydroxyacetone phosphate (or glycerone phosphate) from glycolysis is used by the cytosolic enzyme glycerol-3-phosphate dehydrogenase [NAD(+)] to synthesize sn-glycerol 3-phosphate. Second, the mitochondrial outer membrane enzyme glycerol-3-phosphate acyltransferase esterifies an acyl-group to the sn-1 position of sn-glycerol 3-phosphate to form 1-acyl-sn-glycerol 3-phosphate (lysophosphatidic acid or LPA). Third, the enzyme 1-acyl-sn-glycerol-3-phosphate acyltransferase converts LPA into phosphatidic acid (PA or 1,2-diacyl-sn-glycerol 3-phosphate) by esterifying an acyl-group to the sn-2 position of the glycerol backbone. PA is then transferred to the inner mitochondrial membrane to continue cardiolipin synthesis. Fourth, magnesium-dependent phosphatidate cytidylyltransferase catalyzes the conversion of PA into CDP-diacylglycerol. Fifth, CDP-diacylglycerol--glycerol-3-phosphate 3-phosphatidyltransferase synthesizes phosphatidylglycerophosphate (PGP). Sixth, phosphatidylglycerophosphatase and protein-tyrosine phosphatase dephosphorylates PGP to form phosphatidylglycerol (PG). Last, cardiolipin synthase catalyzes the synthesis of cardiolipin by transferring a phosphatidyl group from a second CDP-diacylglycerol to PG. It requires a divalent metal cation cofactor.

Reactions among these elements:
1. Dihydroxyacetone phosphate + NADH => Glycerol 3-phosphate + NAD; enzyme: Glycerol-3-phosphate dehydrogenase [NAD(+)], cytoplasmic (GPD1)

Proteins:
Glycerol-3-phosphate dehydrogenase [NAD(+)], cytoplasmic (GPD1, P21695); 1-Acyl-sn-glycerol-3-phosphate acyltransferase epsilon (AGPAT5, Q9NUQ2); Phosphatidate cytidylyltransferase 2 (CDS2, O95674); CDP-diacylglycerol--glycerol-3-phosphate 3-phosphatidyltransferase, mitochondrial (PGS1, Q32NB8); Phosphatidylglycerophosphatase and protein-tyrosine phosphatase 1 (PTPMT1, Q8WUK0); Cardiolipin synthase (CRLS1, Q9UJA2); Glycerol-3-phosphate acyltransferase

Genes in the diagram:
GPAM

Metabolites:
Coenzyme A; Cytidine monophosphate; Cytidine triphosphate; Dihydroxyacetone phosphate; Glycerol 3-phosphate; Hydrogen Ion; NAD; NADH; PG(16:0/16:0); Phosphate; Pyrophosphate; Undecanoyl-CoA; Water

References:
PMID 16678169, PMID 21173190, PMID 22409430, PMID 18238778, PMID 16460752, PMID 24549054, PMID 7772607, PMID 14702039, PMID 17974005